# Aminobenzoate degradation - Thermococcus sp. P6
KEGG pathway thy00627
Organism: Thermococcus sp. P6 (Prokaryotes > Archaea > Methanobacteriota > Thermococcus)
Projected from a reference pathway through KEGG orthologs, so not all of it need apply to this organism.
Class: Metabolism > Xenobiotics biodegradation and metabolism

## Reactions
- Benzoyl phosphate => Benzoate. Benzoyl phosphate + H2O <=> Benzoate + Orthophosphate (R01421, EC 3.6.1.7). Catalysed by acylphosphatase: A3L12_04085.
- Phenol => 4-Hydroxybenzoate. 4-Hydroxybenzoate <=> Phenol + CO2 (R01238, EC 4.1.1.61). Catalysed by flavin prenyltransferase: A3L12_05010.
